pyruvate fermentation to ethanol I in an organism or community that the file does not name
Subsystem of DF (cumbof/muODE), a genome-scale metabolic model of an organism or community that the file does not name. It holds 22 reactions and 7 genes.

1. Acetyl-CoA:formate C-acetyltransferase (rxn00157_c0), EC 2.3.1.54
   Pyruvate + CoA -> Formate + Acetyl-CoA  (cytosol)
   Genes: CP102279_1_114 or CP102279_1_1499

2. acetaldehyde:NAD+ oxidoreductase (CoA-acetylating) (rxn00171_c0), EC 1.2.1.10
   NAD + CoA + Acetaldehyde <-> H+ + NADH + Acetyl-CoA  (cytosol)
   Genes: CP102279_1_366

3. Ethanol:NAD+ oxidoreductase (rxn00543_c0), EC 1.1.1.1
   NAD + Ethanol <-> H+ + NADH + Acetaldehyde  (cytosol)
   Genes: CP102279_1_1217 or CP102279_1_1514 or CP102279_1_366

4. Glycerol:NAD+ oxidoreductase (rxn00763_c0), EC 1.1.1.1
   NAD + Glycerol <-> H+ + NADH + D-Glyceraldehyde  (cytosol)
   Genes: CP102279_1_1217 or CP102279_1_1285 or CP102279_1_1514 or CP102279_1_366 or CP102279_1_879

5. butanal:NAD+ oxidoreductase (CoA-acylating) (rxn00869_c0), EC 1.2.1.57
   NAD + CoA + Butanal <-> H+ + NADH + Butyryl-CoA  (cytosol)
   Genes: CP102279_1_366

6. Retinol:NAD+ oxidoreductase (rxn01530_c0), EC 1.1.1.1
   NAD + Retinol <-> H+ + NADH + Retinal  (cytosol)
   Genes: CP102279_1_1217 or CP102279_1_1514 or CP102279_1_366

7. (R)-Mevalonate:NAD+ oxidoreductase (rxn01608_c0), EC 1.1.1.1
   NADH + Mevaldate -> NAD + Mevalonic acid  (cytosol)
   Genes: CP102279_1_1217 or CP102279_1_1514 or CP102279_1_366

8. Propane-1,3-diol:NAD+ 1-oxidoreductase (rxn01710_c0), EC 1.1.1.1
   H+ + NADH + Propanal <-> NAD + Optal  (cytosol)
   Genes: CP102279_1_1217 or CP102279_1_1514 or CP102279_1_366

9. Phenylethylalcohol:NAD+ oxidoreductase (rxn01902_c0), EC 1.1.1.1
   NAD + 2-phenylethanol <-> H+ + NADH + alpha-Tolualdehyde  (cytosol)
   Genes: CP102279_1_1217 or CP102279_1_1514 or CP102279_1_366

10. 4-Hydroxyphenylethanol:NAD+ oxidoreductase (rxn02996_c0), EC 1.1.1.1
   NAD + Tyrosol <-> H+ + NADH + 4-Hydroxyphenylacetaldehyde  (cytosol)
   Genes: CP102279_1_1217 or CP102279_1_1514 or CP102279_1_366

11. rxn03282 (rxn03282_c0), EC 1.1.1.1
   NAD + 5beta-Cholestane-3alpha,7alpha,26-triol <-> H+ + NADH + 3alpha,7alpha-Dihydroxy-5beta-cholestan-26-al  (cytosol)
   Genes: CP102279_1_1217 or CP102279_1_1514 or CP102279_1_366

12. 3,4-Dihydroxyphenylethyleneglycol:NAD+ oxidoreductase (rxn03333_c0), EC 1.1.1.1
   NAD + 3,4-Dihydroxyphenylethyleneglycol <-> H+ + NADH + 3,4-Dihydroxymandelaldehyde  (cytosol)
   Genes: CP102279_1_1217 or CP102279_1_1514 or CP102279_1_366

13. 3-Methylbutanol:NAD(P) oxidoreductase (rxn03955_c0), EC 1.1.1.1
   NAD + Isoamyl alcohol <-> H+ + NADH + 3-Methylbutanal  (cytosol)
   Genes: CP102279_1_1217 or CP102279_1_1514 or CP102279_1_366

14. 1-hydroxymethylnaphthalene:NAD+ oxidoreductase (rxn04726_c0), EC 1.1.1.1
   NAD + 1-Naphthalenemethanol <-> H+ + NADH + 1-Naphthaldehyde  (cytosol)
   Genes: CP102279_1_1217 or CP102279_1_1514 or CP102279_1_366

15. (2-naphthyl)methanol:NAD+ oxidoreductase (rxn04736_c0), EC 1.1.1.1
   NAD + (2-Naphthyl)methanol <-> H+ + NADH + 2-Naphthaldehyde  (cytosol)
   Genes: CP102279_1_1217 or CP102279_1_1514 or CP102279_1_366

16. propanoyl-CoA:formate C-propanoyltransferase (rxn04794_c0), EC 2.3.1.-, 2.3.1.54
   CoA + 2-Oxobutyrate -> Formate + Propionyl-CoA  (cytosol)
   Genes: CP102279_1_1499

17. Trichloroethanol:NAD+ oxidoreductase (rxn04908_c0), EC 1.1.1.1
   H+ + NADH + Chloral hydrate -> H2O + NAD + Trichloroethanol  (cytosol)
   Genes: CP102279_1_1217 or CP102279_1_1514 or CP102279_1_366

18. alcophosphamide:NAD+ oxidoreductase (rxn11809_c0), EC 1.1.1.1
   H+ + NADH + Aldophosphamide <-> NAD + Alcophosphamide  (cytosol)
   Genes: CP102279_1_1217 or CP102279_1_1514 or CP102279_1_366

19. 2-phenyl-1,3-propanediol monocarbamate:NAD+ oxidoreductase (rxn11834_c0), EC 1.1.1.1
   NAD + 2-Phenyl-1,3-propanediol monocarbamate <-> H+ + NADH + 3-Carbamoyl-2-phenylpropionaldehyde  (cytosol)
   Genes: CP102279_1_1217 or CP102279_1_1514 or CP102279_1_366

20. 4-hydroxy-5-phenyltetrahydro-1,3-oxazin-2-one:NAD+ oxidoreductase (rxn11838_c0), EC 1.1.1.1
   NAD + 4-Hydroxy-5-phenyltetrahydro-1,3-oxazin-2-one <-> H+ + NADH + 5-Phenyl-1,3-oxazinane-2,4-dione  (cytosol)
   Genes: CP102279_1_1217 or CP102279_1_1514 or CP102279_1_366

21. trans-3-Chloro-2-propene-1-ol:NAD+ oxidoreductase (rxn14054_c0), EC 1.1.1.1
   NAD + trans-3-Chloro-2-propene-1-ol <-> H+ + NADH + 3-Chloroallyl aldehyde  (cytosol)
   Genes: CP102279_1_1217 or CP102279_1_1514 or CP102279_1_366

22. cis-3-Chloro-2-propene-1-ol:NAD+ oxidoreductase (rxn14089_c0), EC 1.1.1.1
   NAD + cis-3-Chloro-2-propene-1-ol <-> H+ + NADH + cis-3-Chloroallyl aldehyde  (cytosol)
   Genes: CP102279_1_1217 or CP102279_1_1514 or CP102279_1_366

Genes: CP102279_1_114, CP102279_1_1499, CP102279_1_366, CP102279_1_1217, CP102279_1_1514, CP102279_1_1285, CP102279_1_879